Lactobacillus plantarum strain RI-147 (Tjmoutinho/Lactobacillus): Vitamin B6 metabolism
Organism: Lactiplantibacillus plantarum
7 reactions and 4 genes.
The model file names no subsystems; reactions are grouped by the subsystem or pathway that their identifiers have in BiGG, VMH, KEGG or MetaCyc, so a group may be only a fragment of its pathway.

reaction | equation | compartment | EC | gene rule | PMID
D-erythrose 4-phosphate:NAD+ oxidoreductase | H2O + NAD + D-Erythrose4-phosphate → NADH + 2 H+ + 4-Phosphoerythronate | cytosol | 1.2.1.72 | 1590_._379_._peg_._2328 | -
ATP:pyridoxal 5'-phosphotransferase | ATP + Pyridoxal ⇌ ADP + Pyridoxal phosphate + H+ | cytosol | 2.7.1.35 | 1590_._379_._peg_._2029 | -
O-Phospho-4-hydroxy-L-threonine phospho-lyase (adding water) | H2O + 4-(Phosphonooxy)-threonine → Phosphate + 4-Hydroxy-L-threonine | cytosol | 4.2.3.1 | 1590_._379_._peg_._1718 | -
ATP:pyridoxine 5'-phosphotransferase | ATP + Pyridoxol ⇌ ADP + H+ + Pyridoxine phosphate | cytosol | 2.7.1.-, 2.7.1.35 | 1590_._379_._peg_._2029 | -
ATP:pyridoxal 5'-phosphotransferase | ATP + PM ⇌ ADP + H+ + Pyridoxamine phosphate | cytosol | 2.7.1.35 | 1590_._379_._peg_._2029 | -
O-Phospho-4-hydroxy-L-threonine:2-oxoglutarate aminotransferase | 2-Oxoglutarate + 4-(Phosphonooxy)-threonine ⇌ L-Glutamate + 2-Oxo-3-hydroxy-4-phosphobutanoate | cytosol | 2.6.1.52 | 1590_._379_._peg_._714 | -
Pyridoxal 5-phosphate synthase | L-Glutamine + Glyceraldehyde3-phosphate + D-Ribulose5-phosphate → 3 H2O + Phosphate + Pyridoxal phosphate + L-Glutamate + H+ | cytosol | - | - | -

Genes: 1590_._379_._peg_._2328, 1590_._379_._peg_._2029, 1590_._379_._peg_._1718, 1590_._379_._peg_._714